AGORA2 Escherichia coli O104 H4 str 09 7901: Pyrimidine catabolism
Organism: Escherichia coli O104 H4 str 09 7901
16 reactions and 18 genes.

1. ATP:2-deoxy-5-hydroxymethylcytidine-5-diphosphate phosphotransferase (2DOHMC5DPT)
   2-Deoxy-5-hydroxymethylcytidine-5-diphosphate + ATP <=> 2-Deoxy-5-hydroxymethylcytidine-5-triphosphate + ADP  (cytosol)
   Genes: WP_000963837.1

2. Cytosine Deaminase (CSND), EC 3.5.4.1
   cytosine + H2O + H+ => Ammonium + uracil  (cytosol)
   Genes: WP_001295686.1 or EUEG_RS21180

3. Pyrimidine-Nucleoside Phosphorylase (Uracil) (PYNP2r), EC 2.4.2.2, 2.4.2.3
   phosphate + Uridine <=> alpha-D-Ribose 1-phosphate + uracil  (cytosol)
   Genes: WP_000045177.1 or EUEG_RS02040

4. dCTP aminohydrolase (dUMP-forming) (DCTPAH)
   dCTP + 2 H2O => dUMP + Ammonium + Diphosphate  (cytosol)
   Genes: EUEG_RS11215 or WP_000553555.1

5. 5-Nucleotidase (dUMP) (NTD1), EC 3.1.3.5, 3.1.3.89
   dUMP + H2O => Deoxyuridine + phosphate  (cytosol)
   Genes: EUEG_RS20505 or EUEG_RS07940

6. Dihydropyrimidinase (5, 6-Dihydrouracil) (DHPM1), EC 3.5.2.2
   5,6-dihydrouracil + H2O => N-carbamoyl-beta-alaninate + H+  (cytosol)
   Genes: EUEG_RS24095

7. Dihydropyrimidinase (Dihydrothymine) (DHPM2), EC 3.5.2.2
   5,6-dihydrothymine + H2O => 3-Ureidoisobutyrate + H+  (cytosol)
   Genes: EUEG_RS24095

8. DUTP Diphosphatase (DUTPDP), EC 3.6.1.-, 3.6.1.23, 3.6.1.9
   dUTP + H2O => dUMP + H+ + Diphosphate  (cytosol)
   Genes: (WP_000976070.1 or EUEG_RS03015) or (WP_001305111.1 or EUEG_RS05960 or WP_000892317.1)

9. 5-Methylcytosine aminohydrolase (MCSNAH1r), EC 3.5.4.1
   5-Methylcytosine + H2O + H+ => Ammonium + Thymine  (cytosol)
   Genes: EUEG_RS21180 or WP_001295686.1

10. Thymidine Phosphorylase (TMDPP), EC 2.4.2.2, 2.4.2.4
   phosphate + Thymidine <=> 2-Deoxy-D-ribose 1-phosphate + Thymine  (cytosol)
   Genes: WP_000477808.1 or EUEG_RS22995

11. 5-Nucleotidase (UMP) (NTD2), EC 3.1.3.5
   H2O + UMP => phosphate + Uridine  (cytosol)
   Genes: EUEG_RS20505

12. 5-Nucleotidase (dCMP) (NTD3), EC 3.1.3.5, 3.1.3.89
   dCMP + H2O => Deoxycytidine + phosphate  (cytosol)
   Genes: EUEG_RS20505

13. Deoxycytidine Deaminase (DCYTD), EC 3.5.4.5
   Deoxycytidine + H2O + H+ => Deoxyuridine + Ammonium  (cytosol)
   Genes: (WP_000553555.1 or EUEG_RS11215) or EUEG_RS20270

14. 5-Nucleotidase (CMP) (NTD4), EC 3.1.3.5, 3.1.3.91
   CMP + H2O => Cytidine + phosphate  (cytosol)
   Genes: EUEG_RS20505

15. Cytidine Deaminase (CYTD), EC 3.5.4.5
   Cytidine + H2O + H+ => Ammonium + Uridine  (cytosol)
   Genes: (EUEG_RS11215 or WP_000553555.1) or EUEG_RS20270

16. 5-Nucleotidase (dTMP) (NTD5), EC 3.1.3.35, 3.1.3.5, 3.1.3.89
   dTMP + H2O => phosphate + Thymidine  (cytosol)
   Genes: EUEG_RS20505

Genes: WP_000963837.1, WP_001295686.1, EUEG_RS21180, EUEG_RS11215, WP_000553555.1, EUEG_RS20270, EUEG_RS24095, WP_000976070.1, EUEG_RS03015, WP_001305111.1, EUEG_RS05960, WP_000892317.1, EUEG_RS20505, EUEG_RS07940, WP_000045177.1, EUEG_RS02040, WP_000477808.1, EUEG_RS22995